169292.0 (lanl/friendlyNets): Valine, leucine and isoleucine biosynthesis
Organism: Corynebacterium aurimucosum
11 reactions and 8 genes.
The model file names no subsystems; reactions are grouped by the subsystem or pathway that their identifiers have in BiGG, VMH, KEGG or MetaCyc, so a group may be only a fragment of its pathway.

reaction | equation | compartment | EC | gene rule | PMID
rxn00902_c0: acetyl-CoA:3-methyl-2-oxobutanoate C-acetyltransferase (thioester-hydrolysing, carboxymethyl-forming) | H2O + Acetyl-CoA + 3-Methyl-2-oxobutanoate → 2-Isopropylmalate + CoA + H+ | cytosol | 2.3.3.13, 4.1.3.12 | WP_010189993.1 | -
rxn02789_c0: 2-Isopropylmalate hydro-lyase | 2-Isopropylmalate ⇌ H2O + 2-Isopropylmaleate | cytosol | 4.2.1.33 | WP_070718583.1 or (WP_070718583.1 and WP_201828302.1) or WP_201828302.1 | -
rxn02811_c0: 3-Isopropylmalate hydro-lyase | 3-Isopropylmalate ⇌ 2-Isopropylmaleate + H2O | cytosol | 4.2.1.33 | WP_070718583.1 or (WP_070718583.1 and WP_201828302.1) or WP_201828302.1 | -
rxn03435_c0: (R)-2,3-Dihydroxy-3-methylpentanoate:NADP+ oxidoreductase (isomerizing) | 2,3-Dihydroxy-3-methylvalerate + NADP ⇌ (R)-3-Hydroxy-3-methyl-2-oxopentanoate + NADPH + H+ | cytosol | 1.1.1.86 | WP_010186905.1 | -
rxn03062_c0: 3-Isopropylmalate:NAD+ oxidoreductase | NAD + 3-Isopropylmalate ⇌ 2-isopropyl-3-oxosuccinate + NADH + H+ | cytosol | 1.1.1.85 | WP_070718629.1 | -
rxn01208_c0: 2-Oxo-4-methyl-3-carboxypentanoate decarboxylation | H+ + 2-isopropyl-3-oxosuccinate → CO2 + 4MOP | cytosol | - | - | -
rxn03437_c0: (R)-2,3-Dihydroxy-3-methylpentanoate hydro-lyase | 2,3-Dihydroxy-3-methylvalerate → H2O + 3MOP | cytosol | 4.2.1.9 | WP_201828329.1 | -
rxn00735_c0: (2R,3S)-3-methylmalate:NAD+ oxidoreductase | NADH + CO2 + 2-Oxobutyrate ⇌ D-erythro-3-Methylmalate + NAD | cytosol | 1.1.1.85 | WP_070718629.1 | -
rxn03068_c0: (R)-2,3-Dihydroxy-3-methylbutanoate:NADP+ oxidoreductase (isomerizing) | NADP + 2,3-Dihydroxy-isovalerate ⇌ 2-Oxo-3-hydroxyisovalerate + NADPH + H+ | cytosol | 1.1.1.86 | WP_010186905.1 | -
rxn08043_c0: pyruvate:2-oxobutanoate acetaldehydetransferase (decarboxylating) | Pyruvate + H+ + 2-Oxobutyrate → 2-Aceto-2-hydroxybutanoate + CO2 | cytosol | 2.2.1.6 | WP_201828327.1 or WP_010186907.1 | -
rxn03436_c0: (S)-2-Aceto-2-hydroxybutanoate:NADP+ oxidoreductase (isomerizing) | 2-Aceto-2-hydroxybutanoate → (R)-3-Hydroxy-3-methyl-2-oxopentanoate | cytosol | 1.1.1.86, 5.4.99.3 | - | -